mycolyl-arabinogalactan-peptidoglycan complex biosynthesis in an organism or community that the file does not name
Subsystem of GCF_000154205.1_ASM15420v1_genomic (zimmmermann-kogadeeva-group/GEMsembler), a genome-scale metabolic model of an organism or community that the file does not name. It holds 3 reactions and 1 gene.

reaction | equation | compartment | EC | gene rule | PMID
UDPglucose 4-epimerase | UDP-glucose <=> UDP-galactose | cytosol | 5.1.3.2 | NZ_DS362246.1_88607_87609 | -
UDP-N-acetyl-D-glucosamine 4-epimerase | UDP-N-acetylglucosamine <=> UDP-N-acetyl-D-galactosamine | cytosol | 5.1.3.7 | NZ_DS362246.1_88607_87609 | -
dTDPglucose 4-epimerase | dTDPglucose <=> dTDP-galactose | cytosol | 5.1.3.2 | NZ_DS362246.1_88607_87609 | -